# Cardiolipin Biosynthesis CL(22:6(4Z,7Z,10Z,13Z,16Z,19Z)/18:2(9Z,12Z)/16:0/14:0) (SMP0705815)

Organism: Rattus norvegicus
Category: Metabolite Pathway / Metabolic
Propagated by homology from SMP0243604

## Summary
Cardiolipin (CL) is an important component of the inner mitochondrial membrane where it constitutes about 20% of the total lipid composition. It is essential for the optimal function of numerous enzymes that are involved in mitochondrial energy metabolism (Wikipedia). Cardiolipin biosynthesis occurs mainly in the mitochondria, but there also exists an alternative synthesis route for CDP-diacylglycerol that takes place in the endoplasmic reticulum. This second route may supplement this pathway. All membrane-localized enzymes are coloured dark green in the image. First, dihydroxyacetone phosphate (or glycerone phosphate) from glycolysis is used by the cytosolic enzyme glycerol-3-phosphate dehydrogenase [NAD(+)] to synthesize sn-glycerol 3-phosphate. Second, the mitochondrial outer membrane enzyme glycerol-3-phosphate acyltransferase esterifies an acyl-group to the sn-1 position of sn-glycerol 3-phosphate to form 1-acyl-sn-glycerol 3-phosphate (lysophosphatidic acid or LPA). Third, the enzyme 1-acyl-sn-glycerol-3-phosphate acyltransferase converts LPA into phosphatidic acid (PA or 1,2-diacyl-sn-glycerol 3-phosphate) by esterifying an acyl-group to the sn-2 position of the glycerol backbone. PA is then transferred to the inner mitochondrial membrane to continue cardiolipin synthesis. Fourth, magnesium-dependent phosphatidate cytidylyltransferase catalyzes the conversion of PA into CDP-diacylglycerol. Fifth, CDP-diacylglycerol--glycerol-3-phosphate 3-phosphatidyltransferase synthesizes phosphatidylglycerophosphate (PGP). Sixth, phosphatidylglycerophosphatase and protein-tyrosine phosphatase dephosphorylates PGP to form phosphatidylglycerol (PG). Last, cardiolipin synthase catalyzes the synthesis of cardiolipin by transferring a phosphatidyl group from a second CDP-diacylglycerol to PG. It requires a divalent metal cation cofactor.

## References
PMID 15057822, PMID 22673903, PMID 15489334, PMID 15632090